# Cardiolipin Biosynthesis CL(i-12:0/i-12:0/19:0/i-22:0) (SMP0554046)

Organism: Bos taurus
Category: Metabolite Pathway / Metabolic
Propagated by homology from SMP0375970

## Reactions among these elements
1. Dihydroxyacetone phosphate + NADH => Glycerol 3-phosphate + NAD; catalyst: Glycerol-3-phosphate dehydrogenase [NAD(+)], cytoplasmic (GPD1)
2. Isododecanoyl-CoA + Glycerol 3-phosphate => Coenzyme A + LysoPA(i-12:0/0:0); catalyst: Glycerol-3-phosphate acyltransferase
3. LysoPA(i-12:0/0:0) + Isododecanoyl-CoA => PA(i-12:0/i-12:0) + Coenzyme A; catalyst: 1-Acyl-sn-glycerol-3-phosphate acyltransferase epsilon
4. Cytidine triphosphate + PA(i-12:0/i-12:0) => Pyrophosphate + CDP-DG(i-12:0/i-12:0); catalyst: Phosphatidate cytidylyltransferase 2
5. CDP-DG(i-12:0/i-12:0) + Glycerol 3-phosphate => PGP(i-12:0/i-12:0) + Cytidine monophosphate; catalyst: CDP-diacylglycerol--glycerol-3-phosphate 3-phosphatidyltransferase, mitochondrial

## Proteins
Glycerol-3-phosphate dehydrogenase [NAD(+)], cytoplasmic (GPD1, Q5EA88); Glycerol-3-phosphate dehydrogenase [NAD(+)], cytoplasmic (GPD1, Q2HJE6); Phosphatidate cytidylyltransferase 2 (CDS2, A0JNC1); CDP-diacylglycerol--glycerol-3-phosphate 3-phosphatidyltransferase, mitochondrial (PGS1, Q2KJ28); Glycerol-3-phosphate acyltransferase; 1-Acyl-sn-glycerol-3-phosphate acyltransferase epsilon; Phosphatidylglycerophosphatase and protein-tyrosine phosphatase 1; Cardiolipin synthase

## Genes in the diagram
GPAM, AGPAT4, PTPMT1, CRLS1

## Metabolites
CDP-DG(i-12:0/i-12:0); Coenzyme A; Cytidine monophosphate; Cytidine triphosphate; Dihydroxyacetone phosphate; Glycerol 3-phosphate; Hydrogen Ion; Isododecanoyl-CoA; LysoPA(i-12:0/0:0); NAD; NADH; PA(i-12:0/i-12:0); PG(16:0/16:0); PGP(i-12:0/i-12:0); Phosphate; Pyrophosphate; Water

## Summary
Cardiolipin (CL) is an important component of the inner mitochondrial membrane where it constitutes about 20% of the total lipid composition. It is essential for the optimal function of numerous enzymes that are involved in mitochondrial energy metabolism (Wikipedia). Cardiolipin biosynthesis occurs mainly in the mitochondria, but there also exists an alternative synthesis route for CDP-diacylglycerol that takes place in the endoplasmic reticulum. This second route may supplement this pathway. All membrane-localized enzymes are coloured dark green in the image. First, dihydroxyacetone phosphate (or glycerone phosphate) from glycolysis is used by the cytosolic enzyme glycerol-3-phosphate dehydrogenase [NAD(+)] to synthesize sn-glycerol 3-phosphate. Second, the mitochondrial outer membrane enzyme glycerol-3-phosphate acyltransferase esterifies an acyl-group to the sn-1 position of sn-glycerol 3-phosphate to form 1-acyl-sn-glycerol 3-phosphate (lysophosphatidic acid or LPA). Third, the enzyme 1-acyl-sn-glycerol-3-phosphate acyltransferase converts LPA into phosphatidic acid (PA or 1,2-diacyl-sn-glycerol 3-phosphate) by esterifying an acyl-group to the sn-2 position of the glycerol backbone. PA is then transferred to the inner mitochondrial membrane to continue cardiolipin synthesis. Fourth, magnesium-dependent phosphatidate cytidylyltransferase catalyzes the conversion of PA into CDP-diacylglycerol. Fifth, CDP-diacylglycerol--glycerol-3-phosphate 3-phosphatidyltransferase synthesizes phosphatidylglycerophosphate (PGP). Sixth, phosphatidylglycerophosphatase and protein-tyrosine phosphatase dephosphorylates PGP to form phosphatidylglycerol (PG). Last, cardiolipin synthase catalyzes the synthesis of cardiolipin by transferring a phosphatidyl group from a second CDP-diacylglycerol to PG. It requires a divalent metal cation cofactor.

## References
PMID 16305752, PMID 16276094, PMID 19393038